One subsystem of EMBL GEMs Scardovia wiggsiae F0424, a genome-scale metabolic model of Scardovia wiggsiae F0424: 3 reactions and 3 genes.
The model file names no subsystems; reactions are grouped by the subsystem or pathway that their identifiers have in BiGG, VMH, KEGG or MetaCyc, so a group may be only a fragment of its pathway.

1. Adenylate kinase (Inorganic triphosphate), EC 2.7.4.3
   AMP + Inorganic triphosphate <-> ADP + Diphosphate  (cytosol)
   Genes: WP_007147691.1

2. CTP synthase  NH3, EC 6.3.4.2
   ATP + Ammonium + UTP -> ADP + CTP + 2 H+ + Phosphate  (cytosol)
   Genes: WP_007147331.1

3. 5-Methylcytosine aminohydrolase, EC 3.5.4.1
   H+ + H2O + 5-Methylcytosine <-> Ammonium + Thymine  (cytosol)
   Genes: WP_007147809.1

Genes: WP_007147691.1, WP_007147331.1, WP_007147809.1

Subsystem: Nucleotide Metabolism